One subsystem of Roseburia_intestinalis_L1_82_kbase_refined (hzauzqy/Exogenous-Nutrients), a genome-scale metabolic model of Roseburia intestinalis: 117 reactions and 113 genes.

- ATP + H2O -> ADP + H+ + phosphate in the cytosol. Demand for ATP, Cytosolic, no gene assigned.
- -> DNA replication in the cytosol. DNA replication, encoded by Roseburia_intestinalis_L1-82.fna_assembly.RAST.CDS.1472 or Roseburia_intestinalis_L1-82.fna_assembly.RAST.CDS.2264 or (Roseburia_intestinalis_L1-82.fna_assembly.RAST.CDS.3601 and Roseburia_intestinalis_L1-82.fna_assembly.RAST.CDS.5 and (Roseburia_intestinalis_L1-82.fna_assembly.RAST.CDS.3038 or Roseburia_intestinalis_L1-82.fna_assembly.RAST.CDS.2395 or Roseburia_intestinalis_L1-82.fna_assembly.RAST.CDS.1066 or Roseburia_intestinalis_L1-82.fna_assembly.RAST.CDS.4185) and (Roseburia_intestinalis_L1-82.fna_assembly.RAST.CDS.1177 or Roseburia_intestinalis_L1-82.fna_assembly.RAST.CDS.1073) and (Roseburia_intestinalis_L1-82.fna_assembly.RAST.CDS.2039 or Roseburia_intestinalis_L1-82.fna_assembly.RAST.CDS.3230 or Roseburia_intestinalis_L1-82.fna_assembly.RAST.CDS.1569) and (Roseburia_intestinalis_L1-82.fna_assembly.RAST.CDS.3709 or Roseburia_intestinalis_L1-82.fna_assembly.RAST.CDS.1511 or Roseburia_intestinalis_L1-82.fna_assembly.RAST.CDS.2160 or Roseburia_intestinalis_L1-82.fna_assembly.RAST.CDS.1395) and Roseburia_intestinalis_L1-82.fna_assembly.RAST.CDS.2228 and Roseburia_intestinalis_L1-82.fna_assembly.RAST.CDS.2952 and Roseburia_intestinalis_L1-82.fna_assembly.RAST.CDS.2229 and (Roseburia_intestinalis_L1-82.fna_assembly.RAST.CDS.32 or Roseburia_intestinalis_L1-82.fna_assembly.RAST.CDS.2393) and Roseburia_intestinalis_L1-82.fna_assembly.RAST.CDS.4222 and Roseburia_intestinalis_L1-82.fna_assembly.RAST.CDS.1484 and Roseburia_intestinalis_L1-82.fna_assembly.RAST.CDS.2331 and Roseburia_intestinalis_L1-82.fna_assembly.RAST.CDS.2 and Roseburia_intestinalis_L1-82.fna_assembly.RAST.CDS.1 and Roseburia_intestinalis_L1-82.fna_assembly.RAST.CDS.6 and Roseburia_intestinalis_L1-82.fna_assembly.RAST.CDS.160) or Roseburia_intestinalis_L1-82.fna_assembly.RAST.CDS.3567.
- -> Protein biosynthesis in the cytosol. Protein biosynthesis, encoded by Roseburia_intestinalis_L1-82.fna_assembly.RAST.CDS.3826 or (Roseburia_intestinalis_L1-82.fna_assembly.RAST.CDS.2011 and Roseburia_intestinalis_L1-82.fna_assembly.RAST.CDS.3298 and Roseburia_intestinalis_L1-82.fna_assembly.RAST.CDS.4186 and Roseburia_intestinalis_L1-82.fna_assembly.RAST.CDS.3827 and Roseburia_intestinalis_L1-82.fna_assembly.RAST.CDS.3259 and Roseburia_intestinalis_L1-82.fna_assembly.RAST.CDS.3821 and Roseburia_intestinalis_L1-82.fna_assembly.RAST.CDS.3832 and Roseburia_intestinalis_L1-82.fna_assembly.RAST.CDS.1695 and Roseburia_intestinalis_L1-82.fna_assembly.RAST.CDS.3219 and Roseburia_intestinalis_L1-82.fna_assembly.RAST.CDS.3759 and Roseburia_intestinalis_L1-82.fna_assembly.RAST.CDS.3764 and Roseburia_intestinalis_L1-82.fna_assembly.RAST.CDS.3224 and Roseburia_intestinalis_L1-82.fna_assembly.RAST.CDS.3766 and Roseburia_intestinalis_L1-82.fna_assembly.RAST.CDS.1451 and Roseburia_intestinalis_L1-82.fna_assembly.RAST.CDS.2013 and Roseburia_intestinalis_L1-82.fna_assembly.RAST.CDS.1698 and Roseburia_intestinalis_L1-82.fna_assembly.RAST.CDS.3751 and Roseburia_intestinalis_L1-82.fna_assembly.RAST.CDS.2951 and (Roseburia_intestinalis_L1-82.fna_assembly.RAST.CDS.3840 or Roseburia_intestinalis_L1-82.fna_assembly.RAST.CDS.1486) and Roseburia_intestinalis_L1-82.fna_assembly.RAST.CDS.887 and Roseburia_intestinalis_L1-82.fna_assembly.RAST.CDS.1449 and Roseburia_intestinalis_L1-82.fna_assembly.RAST.CDS.3236 and Roseburia_intestinalis_L1-82.fna_assembly.RAST.CDS.3549 and Roseburia_intestinalis_L1-82.fna_assembly.RAST.CDS.3757 and Roseburia_intestinalis_L1-82.fna_assembly.RAST.CDS.3758 and Roseburia_intestinalis_L1-82.fna_assembly.RAST.CDS.947 and Roseburia_intestinalis_L1-82.fna_assembly.RAST.CDS.3737 and Roseburia_intestinalis_L1-82.fna_assembly.RAST.CDS.3548 and Roseburia_intestinalis_L1-82.fna_assembly.RAST.CDS.1962 and (Roseburia_intestinalis_L1-82.fna_assembly.RAST.CDS.3297 or Roseburia_intestinalis_L1-82.fna_assembly.RAST.CDS.1448) and Roseburia_intestinalis_L1-82.fna_assembly.RAST.CDS.3760 and Roseburia_intestinalis_L1-82.fna_assembly.RAST.CDS.3761 and Roseburia_intestinalis_L1-82.fna_assembly.RAST.CDS.2253 and Roseburia_intestinalis_L1-82.fna_assembly.RAST.CDS.3178 and Roseburia_intestinalis_L1-82.fna_assembly.RAST.CDS.3742 and Roseburia_intestinalis_L1-82.fna_assembly.RAST.CDS.3756 and Roseburia_intestinalis_L1-82.fna_assembly.RAST.CDS.1788 and Roseburia_intestinalis_L1-82.fna_assembly.RAST.CDS.3822 and Roseburia_intestinalis_L1-82.fna_assembly.RAST.CDS.2188 and Roseburia_intestinalis_L1-82.fna_assembly.RAST.CDS.3740 and Roseburia_intestinalis_L1-82.fna_assembly.RAST.CDS.49 and Roseburia_intestinalis_L1-82.fna_assembly.RAST.CDS.3752 and Roseburia_intestinalis_L1-82.fna_assembly.RAST.CDS.2981 and Roseburia_intestinalis_L1-82.fna_assembly.RAST.CDS.3749 and Roseburia_intestinalis_L1-82.fna_assembly.RAST.CDS.1908 and Roseburia_intestinalis_L1-82.fna_assembly.RAST.CDS.928 and Roseburia_intestinalis_L1-82.fna_assembly.RAST.CDS.3748 and Roseburia_intestinalis_L1-82.fna_assembly.RAST.CDS.4184 and Roseburia_intestinalis_L1-82.fna_assembly.RAST.CDS.4340 and Roseburia_intestinalis_L1-82.fna_assembly.RAST.CDS.120 and Roseburia_intestinalis_L1-82.fna_assembly.RAST.CDS.3763 and Roseburia_intestinalis_L1-82.fna_assembly.RAST.CDS.3750 and Roseburia_intestinalis_L1-82.fna_assembly.RAST.CDS.2237 and Roseburia_intestinalis_L1-82.fna_assembly.RAST.CDS.3762 and Roseburia_intestinalis_L1-82.fna_assembly.RAST.CDS.3765 and Roseburia_intestinalis_L1-82.fna_assembly.RAST.CDS.4016 and Roseburia_intestinalis_L1-82.fna_assembly.RAST.CDS.2187 and Roseburia_intestinalis_L1-82.fna_assembly.RAST.CDS.1450 and Roseburia_intestinalis_L1-82.fna_assembly.RAST.CDS.3828 and Roseburia_intestinalis_L1-82.fna_assembly.RAST.CDS.3768 and Roseburia_intestinalis_L1-82.fna_assembly.RAST.CDS.3769 and Roseburia_intestinalis_L1-82.fna_assembly.RAST.CDS.4079 and Roseburia_intestinalis_L1-82.fna_assembly.RAST.CDS.3755 and Roseburia_intestinalis_L1-82.fna_assembly.RAST.CDS.3741 and Roseburia_intestinalis_L1-82.fna_assembly.RAST.CDS.2252 and Roseburia_intestinalis_L1-82.fna_assembly.RAST.CDS.3767 and Roseburia_intestinalis_L1-82.fna_assembly.RAST.CDS.1089 and Roseburia_intestinalis_L1-82.fna_assembly.RAST.CDS.2289 and Roseburia_intestinalis_L1-82.fna_assembly.RAST.CDS.4167 and Roseburia_intestinalis_L1-82.fna_assembly.RAST.CDS.3754 and Roseburia_intestinalis_L1-82.fna_assembly.RAST.CDS.2339) or Roseburia_intestinalis_L1-82.fna_assembly.RAST.CDS.3593 or Roseburia_intestinalis_L1-82.fna_assembly.RAST.CDS.3829.
- -> RNA transcription in the cytosol. RNA transcription, encoded by (Roseburia_intestinalis_L1-82.fna_assembly.RAST.CDS.3824 or Roseburia_intestinalis_L1-82.fna_assembly.RAST.CDS.3825) and Roseburia_intestinalis_L1-82.fna_assembly.RAST.CDS.2246 and (Roseburia_intestinalis_L1-82.fna_assembly.RAST.CDS.3824 or Roseburia_intestinalis_L1-82.fna_assembly.RAST.CDS.3825) and Roseburia_intestinalis_L1-82.fna_assembly.RAST.CDS.3231 and Roseburia_intestinalis_L1-82.fna_assembly.RAST.CDS.3739 and Roseburia_intestinalis_L1-82.fna_assembly.RAST.CDS.4339 and Roseburia_intestinalis_L1-82.fna_assembly.RAST.CDS.1473.
Boundary reactions, cytosol, both ways: 4,5-dihydroxy-2,3-pentanedione; Produced biomass; Peptidoglycan polymer (n-1 subunits).
Boundary reactions, cytosol, leaves the system: Ubiquinol-8; teichuronic acid (GlcA + GalNac, 45 repeating unit).
Boundary reactions, extracellular space, both ways: 1,2-Diacyl-sn-glycerol (dioctadecanoyl, n-C18:0); Tyr-194 of apo-glycogenin protein (primer for glycogen synthesis); Acetate; N-acetyl-D-glucosamine; Adenosylcobalamin; D-alanine; L-alanine; D-Alanyl-D-alanine; S-Adenosyl-L-methionine; Amylopectin, 900 repeat units; L-arabinose; Arabinoxylan; Arbutin; Biotin; Butyrate; calcium(2+); Cob(I)alamin; Cadmium; cellobiose; L-cysteinylglycine; Chloride; Carbon dioxide; Co2+; Cu2+; Fe2+; Fe3+; Folate; Formate; D-Fructose; Fumarate; D-Galactose; Carob galactomannan; galactitol; D-Galacturonate; D-Glucosamine; D-glucose; Konjac glucomannan; D-glucuronate; L-glutamate; Glycerol; Gly-Cys; glycogen, structure 2 (glycogenin-1,6-{7[1,4-Glc], 4[1,4-Glc]}); glycogen, structure 4 (glycogenin-1,6-{2[1,4-Glc], [1,4-Glc]}); glycogen, structure 5 (glycogenin-2[1,4-Glc]); proton; Hydrogen; Water; Hg2+; L-histidine; L-isoleucine; Chicory inulin; potassium; Kestose (2 fru, 1 glc inulin-type fructo-oligosaccharide); Kestopentaose (4 fru, 1 glc inulin-type fructo-oligosaccharide); Kestotetraose (3 fru, 1 glc inulin-type fructo-oligosaccharide); D-lactate; L-lactate; L-leucine; linoleate; Maltose; Maltohexaose; maltotriose; D-Mannose; mannotriose (beta-1,4); Melibiose; D-Methionine; L-methionine; L-methionine-R-sulfoxide; L-Methionine Sulfoxide; magnesium; Mn2+; D-Mannitol; Sodium; Ammonium; nickel; O2; Lead; L-phenylalanine; Protoheme; hydrogenphosphate; (R)-Pantothenate; L-proline; Putrescine; pullulan (n=1200 repeat units, alpha-1,4 and alph-1,6 bounds); Raffinose; Riboflavin; Salicin; D-glucitol; Siroheme; sulfate; Spermidine; starch, structure 1 (1,6-{7[1,4-Glc], 4[1,4-Glc]}); starch, structure 2 (1,6-{2[1,4-Glc], [1,4-Glc]}); Stachyose; Succinate; Sucrose; Thiamin; Thymidine; Trehalose; L-tryptophan; thiosulfate(2-); uracil; L-valine; Xanthine; aldehydo-D-xylose; Oat spelt xylan; Xylooligosaccharide, xylotetraose; Zinc.

Genes: Roseburia_intestinalis_L1-82.fna_assembly.RAST.CDS.1472, Roseburia_intestinalis_L1-82.fna_assembly.RAST.CDS.2264, Roseburia_intestinalis_L1-82.fna_assembly.RAST.CDS.3601, Roseburia_intestinalis_L1-82.fna_assembly.RAST.CDS.5, Roseburia_intestinalis_L1-82.fna_assembly.RAST.CDS.3038, Roseburia_intestinalis_L1-82.fna_assembly.RAST.CDS.2395, Roseburia_intestinalis_L1-82.fna_assembly.RAST.CDS.1066, Roseburia_intestinalis_L1-82.fna_assembly.RAST.CDS.4185, Roseburia_intestinalis_L1-82.fna_assembly.RAST.CDS.1177, Roseburia_intestinalis_L1-82.fna_assembly.RAST.CDS.1073, Roseburia_intestinalis_L1-82.fna_assembly.RAST.CDS.2039, Roseburia_intestinalis_L1-82.fna_assembly.RAST.CDS.3230, Roseburia_intestinalis_L1-82.fna_assembly.RAST.CDS.1569, Roseburia_intestinalis_L1-82.fna_assembly.RAST.CDS.3709, Roseburia_intestinalis_L1-82.fna_assembly.RAST.CDS.1511, Roseburia_intestinalis_L1-82.fna_assembly.RAST.CDS.2160, Roseburia_intestinalis_L1-82.fna_assembly.RAST.CDS.1395, Roseburia_intestinalis_L1-82.fna_assembly.RAST.CDS.2228, Roseburia_intestinalis_L1-82.fna_assembly.RAST.CDS.2952, Roseburia_intestinalis_L1-82.fna_assembly.RAST.CDS.2229, Roseburia_intestinalis_L1-82.fna_assembly.RAST.CDS.32, Roseburia_intestinalis_L1-82.fna_assembly.RAST.CDS.2393, Roseburia_intestinalis_L1-82.fna_assembly.RAST.CDS.4222, Roseburia_intestinalis_L1-82.fna_assembly.RAST.CDS.1484, Roseburia_intestinalis_L1-82.fna_assembly.RAST.CDS.2331, Roseburia_intestinalis_L1-82.fna_assembly.RAST.CDS.2, Roseburia_intestinalis_L1-82.fna_assembly.RAST.CDS.1, Roseburia_intestinalis_L1-82.fna_assembly.RAST.CDS.6, Roseburia_intestinalis_L1-82.fna_assembly.RAST.CDS.160, Roseburia_intestinalis_L1-82.fna_assembly.RAST.CDS.3567, Roseburia_intestinalis_L1-82.fna_assembly.RAST.CDS.3826, Roseburia_intestinalis_L1-82.fna_assembly.RAST.CDS.2011, Roseburia_intestinalis_L1-82.fna_assembly.RAST.CDS.3298, Roseburia_intestinalis_L1-82.fna_assembly.RAST.CDS.4186, Roseburia_intestinalis_L1-82.fna_assembly.RAST.CDS.3827, Roseburia_intestinalis_L1-82.fna_assembly.RAST.CDS.3259, Roseburia_intestinalis_L1-82.fna_assembly.RAST.CDS.3821, Roseburia_intestinalis_L1-82.fna_assembly.RAST.CDS.3832, Roseburia_intestinalis_L1-82.fna_assembly.RAST.CDS.1695, Roseburia_intestinalis_L1-82.fna_assembly.RAST.CDS.3219, Roseburia_intestinalis_L1-82.fna_assembly.RAST.CDS.3759, Roseburia_intestinalis_L1-82.fna_assembly.RAST.CDS.3764, Roseburia_intestinalis_L1-82.fna_assembly.RAST.CDS.3224, Roseburia_intestinalis_L1-82.fna_assembly.RAST.CDS.3766, Roseburia_intestinalis_L1-82.fna_assembly.RAST.CDS.1451, Roseburia_intestinalis_L1-82.fna_assembly.RAST.CDS.2013, Roseburia_intestinalis_L1-82.fna_assembly.RAST.CDS.1698, Roseburia_intestinalis_L1-82.fna_assembly.RAST.CDS.3751, Roseburia_intestinalis_L1-82.fna_assembly.RAST.CDS.2951, Roseburia_intestinalis_L1-82.fna_assembly.RAST.CDS.3840, Roseburia_intestinalis_L1-82.fna_assembly.RAST.CDS.1486, Roseburia_intestinalis_L1-82.fna_assembly.RAST.CDS.887, Roseburia_intestinalis_L1-82.fna_assembly.RAST.CDS.1449, Roseburia_intestinalis_L1-82.fna_assembly.RAST.CDS.3236, Roseburia_intestinalis_L1-82.fna_assembly.RAST.CDS.3549, Roseburia_intestinalis_L1-82.fna_assembly.RAST.CDS.3757, Roseburia_intestinalis_L1-82.fna_assembly.RAST.CDS.3758, Roseburia_intestinalis_L1-82.fna_assembly.RAST.CDS.947, Roseburia_intestinalis_L1-82.fna_assembly.RAST.CDS.3737, Roseburia_intestinalis_L1-82.fna_assembly.RAST.CDS.3548, Roseburia_intestinalis_L1-82.fna_assembly.RAST.CDS.1962, Roseburia_intestinalis_L1-82.fna_assembly.RAST.CDS.3297, Roseburia_intestinalis_L1-82.fna_assembly.RAST.CDS.1448, Roseburia_intestinalis_L1-82.fna_assembly.RAST.CDS.3760, Roseburia_intestinalis_L1-82.fna_assembly.RAST.CDS.3761, Roseburia_intestinalis_L1-82.fna_assembly.RAST.CDS.2253, Roseburia_intestinalis_L1-82.fna_assembly.RAST.CDS.3178, Roseburia_intestinalis_L1-82.fna_assembly.RAST.CDS.3742, Roseburia_intestinalis_L1-82.fna_assembly.RAST.CDS.3756, Roseburia_intestinalis_L1-82.fna_assembly.RAST.CDS.1788, Roseburia_intestinalis_L1-82.fna_assembly.RAST.CDS.3822, Roseburia_intestinalis_L1-82.fna_assembly.RAST.CDS.2188, Roseburia_intestinalis_L1-82.fna_assembly.RAST.CDS.3740, Roseburia_intestinalis_L1-82.fna_assembly.RAST.CDS.49, Roseburia_intestinalis_L1-82.fna_assembly.RAST.CDS.3752, Roseburia_intestinalis_L1-82.fna_assembly.RAST.CDS.2981, Roseburia_intestinalis_L1-82.fna_assembly.RAST.CDS.3749, Roseburia_intestinalis_L1-82.fna_assembly.RAST.CDS.1908, Roseburia_intestinalis_L1-82.fna_assembly.RAST.CDS.928, Roseburia_intestinalis_L1-82.fna_assembly.RAST.CDS.3748, Roseburia_intestinalis_L1-82.fna_assembly.RAST.CDS.4184, Roseburia_intestinalis_L1-82.fna_assembly.RAST.CDS.4340, Roseburia_intestinalis_L1-82.fna_assembly.RAST.CDS.120, Roseburia_intestinalis_L1-82.fna_assembly.RAST.CDS.3763, Roseburia_intestinalis_L1-82.fna_assembly.RAST.CDS.3750, Roseburia_intestinalis_L1-82.fna_assembly.RAST.CDS.2237, Roseburia_intestinalis_L1-82.fna_assembly.RAST.CDS.3762, Roseburia_intestinalis_L1-82.fna_assembly.RAST.CDS.3765, Roseburia_intestinalis_L1-82.fna_assembly.RAST.CDS.4016, Roseburia_intestinalis_L1-82.fna_assembly.RAST.CDS.2187, Roseburia_intestinalis_L1-82.fna_assembly.RAST.CDS.1450, Roseburia_intestinalis_L1-82.fna_assembly.RAST.CDS.3828, Roseburia_intestinalis_L1-82.fna_assembly.RAST.CDS.3768, Roseburia_intestinalis_L1-82.fna_assembly.RAST.CDS.3769, Roseburia_intestinalis_L1-82.fna_assembly.RAST.CDS.4079, Roseburia_intestinalis_L1-82.fna_assembly.RAST.CDS.3755, Roseburia_intestinalis_L1-82.fna_assembly.RAST.CDS.3741, Roseburia_intestinalis_L1-82.fna_assembly.RAST.CDS.2252, Roseburia_intestinalis_L1-82.fna_assembly.RAST.CDS.3767, Roseburia_intestinalis_L1-82.fna_assembly.RAST.CDS.1089, Roseburia_intestinalis_L1-82.fna_assembly.RAST.CDS.2289, Roseburia_intestinalis_L1-82.fna_assembly.RAST.CDS.4167, Roseburia_intestinalis_L1-82.fna_assembly.RAST.CDS.3754, Roseburia_intestinalis_L1-82.fna_assembly.RAST.CDS.2339, Roseburia_intestinalis_L1-82.fna_assembly.RAST.CDS.3593, Roseburia_intestinalis_L1-82.fna_assembly.RAST.CDS.3829, Roseburia_intestinalis_L1-82.fna_assembly.RAST.CDS.3824, Roseburia_intestinalis_L1-82.fna_assembly.RAST.CDS.3825, Roseburia_intestinalis_L1-82.fna_assembly.RAST.CDS.2246, Roseburia_intestinalis_L1-82.fna_assembly.RAST.CDS.3231, Roseburia_intestinalis_L1-82.fna_assembly.RAST.CDS.3739, Roseburia_intestinalis_L1-82.fna_assembly.RAST.CDS.4339, Roseburia_intestinalis_L1-82.fna_assembly.RAST.CDS.1473

Subsystem: Exchange/demand reaction